denitrification_state (tracykuper/mimics): Pentose phosphate pathway
Organism: Pseudomonas aeruginosa UCBPP-PA14
10 reactions and 12 genes.

reaction | equation | compartment | EC | gene rule | PMID
2-dehydro-3-deoxy-phosphogluconate aldolase | 2-Keto-3-deoxy-6-phosphogluconate -> Pyruvate + Glyceraldehyde3-phosphate | default | 4.1.2.14, 4.1.2.55 | kdgA [PA14_23620] or edaA [PA14_23090] | - Closed in the default model.
transketolase | Glyceraldehyde3-phosphate + Sedoheptulose7-phosphate -> ribose-5-phosphate + D-Xylulose5-phosphate | default | 2.2.1.1 | tktA [PA14_07130] | -
phosphoribosylpyrophosphate synthetase | ATP + ribose-5-phosphate -> AMP + PRPP | default | 2.7.6.1 | prs [PA14_61770] | -
Ribulose 5-phosphate 3-epimerase | D-Xylulose5-phosphate -> D-Ribulose5-phosphate | default | 5.1.3.1 | rpe [PA14_07910] | -
ribose-5-phosphate isomerase | D-Ribulose5-phosphate -> ribose-5-phosphate | default | 5.3.1.6 | rpiA [PA14_04310] | -
Transketolase | D-fructose-6-phosphate + Glyceraldehyde3-phosphate -> D-Xylulose5-phosphate + D-Erythrose4-phosphate | default | 2.2.1.1 | tktA [PA14_07130] | -
transaldolase | D-fructose-6-phosphate + D-Erythrose4-phosphate -> Glyceraldehyde3-phosphate + Sedoheptulose7-phosphate | default | 2.2.1.2 | tal [PA14_27960] | -
6-phosphogluconolactonase | H2O + 6-phospho-D-glucono-1-5-lactone -> H+ + 6-Phospho-D-gluconate | default | 3.1.1.31 | pgl [PA14_23080] | - Closed in the default model.
2-dehydro-D-gluconate reductase extracellular (NADPH) (irreversible) | FAD + GLCN -> 2-Dehydro-D-gluconate + FADH2 | default | - | PA14_35300 and gnd [PA14_35290] and PA14_35270 | -
2-dehydro-D-gluconate reductase (NADH) | NADH + H+ + 2-Dehydro-D-gluconate -> NAD + GLCN | default | 1.1.1.215 | PA14_13500 | -

Genes: PA14_35300, gnd, PA14_35270, PA14_13500, kdgA, edaA, rpiA, tktA, rpe, tal, pgl, prs